Cardiolipin Biosynthesis CL(18:1(11Z)/16:1(9Z)/18:1(9Z)/18:1(11Z)) (SMP0069928, PW070942)

Organism: Mus musculus
Category: Metabolic

Description:
Cardiolipin (CL) is an important component of the inner mitochondrial membrane where it constitutes about 20% of the total lipid composition. It is essential for the optimal function of numerous enzymes that are involved in mitochondrial energy metabolism (Wikipedia). Cardiolipin biosynthesis occurs mainly in the mitochondria, but there also exists an alternative synthesis route for CDP-diacylglycerol that takes place in the endoplasmic reticulum. This second route may supplement this pathway. All membrane-localized enzymes are coloured dark green in the image. First, dihydroxyacetone phosphate (or glycerone phosphate) from glycolysis is used by the cytosolic enzyme glycerol-3-phosphate dehydrogenase [NAD(+)] to synthesize sn-glycerol 3-phosphate. Second, the mitochondrial outer membrane enzyme glycerol-3-phosphate acyltransferase esterifies an acyl-group to the sn-1 position of sn-glycerol 3-phosphate to form 1-acyl-sn-glycerol 3-phosphate (lysophosphatidic acid or LPA). Third, the enzyme 1-acyl-sn-glycerol-3-phosphate acyltransferase converts LPA into phosphatidic acid (PA or 1,2-diacyl-sn-glycerol 3-phosphate) by esterifying an acyl-group to the sn-2 position of the glycerol backbone. PA is then transferred to the inner mitochondrial membrane to continue cardiolipin synthesis. Fourth, magnesium-dependent phosphatidate cytidylyltransferase catalyzes the conversion of PA into CDP-diacylglycerol. Fifth, CDP-diacylglycerol--glycerol-3-phosphate 3-phosphatidyltransferase synthesizes phosphatidylglycerophosphate (PGP). Sixth, phosphatidylglycerophosphatase and protein-tyrosine phosphatase dephosphorylates PGP to form phosphatidylglycerol (PG). Last, cardiolipin synthase catalyzes the synthesis of cardiolipin by transferring a phosphatidyl group from a second CDP-diacylglycerol to PG. It requires a divalent metal cation cofactor.

Reactions and transport:
1. NADH + Dihydroxyacetone phosphate + Hydrogen Ion => NAD + Glycerol 3-phosphate; catalysed by Glycerol-3-phosphate dehydrogenase [NAD(+)], cytoplasmic (Gpd1)
2. Glycerol 3-phosphate + cis-Vaccenoyl-CoA => Coenzyme A + LPA(18:1(11Z)/0:0); catalysed by Glycerol-3-phosphate acyltransferase 1, mitochondrial (Gpam)
3. Palmitoleyl-CoA + LPA(18:1(11Z)/0:0) => Coenzyme A + PA(18:1(11Z)/16:1(9Z)); catalysed by 1-acyl-sn-glycerol-3-phosphate acyltransferase epsilon (Agpat5)
4. Transport: PA(18:1(11Z)/16:1(9Z)) [Mitochondrial Outer Membrane] => PA(18:1(11Z)/16:1(9Z)) [Mitochondrial Inner Membrane]
5. Cytidine triphosphate + PA(18:1(11Z)/16:1(9Z)) => CDP-DG(18:1(11Z)/16:1(9Z)) + Pyrophosphate; catalysed by Phosphatidate cytidylyltransferase 2 (Cds2); EC 2.7.7.41
6. CDP-DG(18:1(11Z)/16:1(9Z)) + Glycerol 3-phosphate => Cytidine monophosphate + PGP(18:1(11Z)/16:1(9Z)); catalysed by CDP-diacylglycerol--glycerol-3-phosphate 3-phosphatidyltransferase, mitochondrial (Pgs1); EC 2.7.8.5
7. Water + PGP(18:1(11Z)/16:1(9Z)) => PG(18:1(11Z)/16:1(9Z)) + Phosphate; catalysed by Phosphatidylglycerophosphatase and protein-tyrosine phosphatase 1 (Ptpmt1)
8. PG(18:1(11Z)/16:1(9Z)) + CDP-DG(18:1(9Z)/18:1(11Z)) => Cytidine monophosphate + CL(18:1(11Z)/16:1(9Z)/18:1(9Z)/18:1(11Z)); catalysed by Cardiolipin synthase (CMP-forming) (Crls1)

Linked pathways:
Glycolysis via Dihydroxyacetone phosphate

Proteins:
Glycerol-3-phosphate acyltransferase 1, mitochondrial (Gpam, Q61586); Phosphatidylglycerophosphatase and protein-tyrosine phosphatase 1 (Ptpmt1, Q66GT5); CDP-diacylglycerol--glycerol-3-phosphate 3-phosphatidyltransferase, mitochondrial (Pgs1, Q8BHF7); Phosphatidate cytidylyltransferase 2 (Cds2, Q99L43); 1-acyl-sn-glycerol-3-phosphate acyltransferase epsilon (Agpat5, Q9D1E8); Cardiolipin synthase (CMP-forming) (Crls1, Q80ZM8); Glycerol-3-phosphate dehydrogenase [NAD(+)], cytoplasmic (Gpd1, P13707)

Metabolites:
CDP-DG(18:1(11Z)/16:1(9Z)); CDP-DG(18:1(9Z)/18:1(11Z)); CL(18:1(11Z)/16:1(9Z)/18:1(9Z)/18:1(11Z)); Coenzyme A; Cytidine monophosphate; Cytidine triphosphate; Dihydroxyacetone phosphate; Glycerol 3-phosphate; Hydrogen Ion; LPA(18:1(11Z)/0:0); NAD; NADH; PA(18:1(11Z)/16:1(9Z)); PG(18:1(11Z)/16:1(9Z)); PGP(18:1(11Z)/16:1(9Z)); Palmitoleyl-CoA; Phosphate; Pyrophosphate; Water; cis-Vaccenoyl-CoA